Organism: Rattus norvegicus
Category: Metabolic

## Summary
A triglyceride (TG, triacylglycerol, TAG, or triacylglyceride) is an ester derived from glycerol and three fatty acids. Triglycerides are the main constituents of body fat in humans and other animals, as well as vegetable fat. They are also present in the blood to enable the bidirectional transference of adipose fat and blood glucose from the liver, and are a major component of human skin oils (Wikipedia). De novo biosynthesis of triglycerides is also known as the phosphatidic acid pathway, and it is mainly associated with the liver and adipose tissue. All membrane-localized enzymes are coloured dark green in the image. First, dihydroxyacetone phosphate (or glycerone phosphate) from glycolysis is used by the cytosolic enzyme glycerol-3-phosphate dehydrogenase [NAD(+)] to synthesize sn-glycerol 3-phosphate. Second, the mitochondrial outer membrane enzyme glycerol-3-phosphate acyltransferase esterifies an acyl-group to the sn-1 position of sn-glycerol 3-phosphate to form 1-acyl-sn-glycerol 3-phosphate (lysophosphatidic acid or LPA). The next three steps are localized to the endoplasmic reticulum membrane. The enzyme 1-acyl-sn-glycerol-3-phosphate acyltransferase converts LPA into phosphatidic acid (1,2-diacyl-sn-glycerol 3-phosphate) by esterifying an acyl-group to the sn-2 position of the glycerol backbone. Next, magnesium-dependent phosphatidate phosphatase catalyzes the conversion of phosphatidic acid into diacylglycerol. Last, the enzyme diacylglycerol O-acyltransferase synthesizes triacylglycerol from diacylglycerol and a fatty acyl-CoA.

## Reactions
1. NADH + Dihydroxyacetone phosphate + Hydrogen Ion => NAD + Glycerol 3-phosphate; catalyst: Glycerol-3-phosphate dehydrogenase [NAD(+)], cytoplasmic (Gpd1l)
2. Myristoleoyl-CoA + Glycerol 3-phosphate => Coenzyme A + LPA(14:1(9Z)/0:0); catalyst: Glycerol-3-phosphate acyltransferase 2, mitochondrial (Gpat2)
3. Transport: LPA(14:1(9Z)/0:0) [Mitochondrial Outer Membrane] => LPA(14:1(9Z)/0:0) [Endoplasmic Reticulum Membrane]
4. LPA(14:1(9Z)/0:0) + cis-Vaccenoyl-CoA => Coenzyme A + PA(14:1(9Z)/18:1(11Z)); catalyst: 1-acylglycerol-3-phosphate O-acyltransferase 1
5. Water + PA(14:1(9Z)/18:1(11Z)) => DG(14:1(9Z)/18:1(11Z)/0:0) + Phosphate; catalyst: Lipin 2
6. Oleoyl-CoA + DG(14:1(9Z)/18:1(11Z)/0:0) => Coenzyme A + TG(14:1(9Z)/18:1(11Z)/18:1(9Z)); catalyst: Diacylglycerol O-acyltransferase (Dgat1)

## Linked pathways
Glycolysis via Dihydroxyacetone phosphate

## Proteins
Glycerol-3-phosphate dehydrogenase [NAD(+)] (Gpd1l, D3ZAP9); Glycerol-3-phosphate acyltransferase 2, mitochondrial (Gpat2, D3ZI76); 1-acylglycerol-3-phosphate O-acyltransferase 1; Lipin 2; Diacylglycerol O-acyltransferase 1 (Dgat1, Q9ERM3)

## Metabolites
Coenzyme A; DG(14:1(9Z)/18:1(11Z)/0:0); Dihydroxyacetone phosphate; Glycerol 3-phosphate; Hydrogen Ion; LPA(14:1(9Z)/0:0); Myristoleoyl-CoA; NAD; NADH; Oleoyl-CoA; PA(14:1(9Z)/18:1(11Z)); Phosphate; TG(14:1(9Z)/18:1(11Z)/18:1(9Z)); Water; cis-Vaccenoyl-CoA

Pathway: De Novo Triacylglycerol Biosynthesis TG(14:1(9Z)/18:1(11Z)/18:1(9Z)) (SMP0088481, PW089500)